# Cardiolipin Biosynthesis CL(22:5(7Z,10Z,13Z,16Z,19Z)/18:0/20:2(11Z,14Z)/22:5(4Z,7Z,10Z,13Z,16Z)) (SMP0319496)

Organism: Mus musculus
Category: Metabolite Pathway / Metabolic

## Summary
Cardiolipin (CL) is an important component of the inner mitochondrial membrane where it constitutes about 20% of the total lipid composition. It is essential for the optimal function of numerous enzymes that are involved in mitochondrial energy metabolism (Wikipedia). Cardiolipin biosynthesis occurs mainly in the mitochondria, but there also exists an alternative synthesis route for CDP-diacylglycerol that takes place in the endoplasmic reticulum. This second route may supplement this pathway. All membrane-localized enzymes are coloured dark green in the image. First, dihydroxyacetone phosphate (or glycerone phosphate) from glycolysis is used by the cytosolic enzyme glycerol-3-phosphate dehydrogenase [NAD(+)] to synthesize sn-glycerol 3-phosphate. Second, the mitochondrial outer membrane enzyme glycerol-3-phosphate acyltransferase esterifies an acyl-group to the sn-1 position of sn-glycerol 3-phosphate to form 1-acyl-sn-glycerol 3-phosphate (lysophosphatidic acid or LPA). Third, the enzyme 1-acyl-sn-glycerol-3-phosphate acyltransferase converts LPA into phosphatidic acid (PA or 1,2-diacyl-sn-glycerol 3-phosphate) by esterifying an acyl-group to the sn-2 position of the glycerol backbone. PA is then transferred to the inner mitochondrial membrane to continue cardiolipin synthesis. Fourth, magnesium-dependent phosphatidate cytidylyltransferase catalyzes the conversion of PA into CDP-diacylglycerol. Fifth, CDP-diacylglycerol--glycerol-3-phosphate 3-phosphatidyltransferase synthesizes phosphatidylglycerophosphate (PGP). Sixth, phosphatidylglycerophosphatase and protein-tyrosine phosphatase dephosphorylates PGP to form phosphatidylglycerol (PG). Last, cardiolipin synthase catalyzes the synthesis of cardiolipin by transferring a phosphatidyl group from a second CDP-diacylglycerol to PG. It requires a divalent metal cation cofactor.

## Reactions among these elements
1. Dihydroxyacetone phosphate + NADH => Glycerol 3-phosphate + NAD; catalysed by Glycerol-3-phosphate dehydrogenase [NAD(+)], cytoplasmic (Gpd1)
2. Clupanodonoyl-CoA + Glycerol 3-phosphate => Coenzyme A + LysoPA(22:5(7Z,10Z,13Z,16Z,19Z)/0:0); catalysed by Glycerol-3-phosphate acyltransferase (Gpam)
3. LysoPA(22:5(7Z,10Z,13Z,16Z,19Z)/0:0) + Stearoyl-CoA => PA(22:5(7Z,10Z,13Z,16Z,19Z)/18:0) + Coenzyme A; catalysed by 1-Acyl-sn-glycerol-3-phosphate acyltransferase epsilon (Agpat5)
4. Cytidine triphosphate + PA(22:5(7Z,10Z,13Z,16Z,19Z)/18:0) => Pyrophosphate + CDP-DG(22:5(7Z,10Z,13Z,16Z,19Z)/18:0); catalysed by Phosphatidate cytidylyltransferase 2 (Cds2)
5. CDP-DG(22:5(7Z,10Z,13Z,16Z,19Z)/18:0) + Glycerol 3-phosphate => PGP(22:5(7Z,10Z,13Z,16Z,19Z)/18:0) + Cytidine monophosphate; catalysed by CDP-diacylglycerol--glycerol-3-phosphate 3-phosphatidyltransferase, mitochondrial (Pgs1)

## Proteins
Glycerol-3-phosphate dehydrogenase [NAD(+)], cytoplasmic (Gpd1, P13707); Glycerol-3-phosphate dehydrogenase [NAD(+)], cytoplasmic (Gpd1, Q5DTS5); 1-Acyl-sn-glycerol-3-phosphate acyltransferase epsilon (Agpat5, Q9D1E8); 1-acyl-sn-glycerol-3-phosphate acyltransferase epsilon (Agpat5, Q8CGN6); Phosphatidate cytidylyltransferase 2 (Cds2, Q99L43); Phosphatidate cytidylyltransferase 2 (Cds2, Q6NSU1); CDP-diacylglycerol--glycerol-3-phosphate 3-phosphatidyltransferase, mitochondrial (Pgs1, Q8BHF7); CDP-diacylglycerol--glycerol-3-phosphate 3-phosphatidyltransferase, mitochondrial (Pgs1, Q8R4R7); Phosphatidylglycerophosphatase and protein-tyrosine phosphatase 1 (Ptpmt1, Q66GT5); Phosphatidylglycerophosphatase and protein-tyrosine phosphatase 1 (Ptpmt1, Q9D622); Glycerol-3-phosphate acyltransferase; Cardiolipin synthase

## Genes in the diagram
Gpam, Crls1

## Metabolites
CDP-DG(22:5(7Z,10Z,13Z,16Z,19Z)/18:0); Clupanodonoyl-CoA; Coenzyme A; Cytidine monophosphate; Cytidine triphosphate; Dihydroxyacetone phosphate; Glycerol 3-phosphate; Hydrogen Ion; LysoPA(22:5(7Z,10Z,13Z,16Z,19Z)/0:0); NAD; NADH; PA(22:5(7Z,10Z,13Z,16Z,19Z)/18:0); PG(16:0/16:0); PGP(22:5(7Z,10Z,13Z,16Z,19Z)/18:0); Phosphate; Pyrophosphate; Stearoyl-CoA; Water

## References
PMID 3027100, PMID 3755721, PMID 3015943, PMID 1721057, PMID 16682971, PMID 16141072